Cardiolipin Biosynthesis CL(a-13:0/i-14:0/16:0/i-18:0) (SMP0559322, PW591293)

Organism: Bos taurus
Category: Metabolite Pathway / Metabolic
Propagated by homology from SMP0388123

Reactions among these elements:
1. Dihydroxyacetone phosphate + NADH => Glycerol 3-phosphate + NAD; catalysed by Glycerol-3-phosphate dehydrogenase [NAD(+)], cytoplasmic (GPD1)
2. Anteisotridecanoyl-CoA + Glycerol 3-phosphate => Coenzyme A + LysoPA(a-13:0/0:0); catalysed by Glycerol-3-phosphate acyltransferase
3. LysoPA(a-13:0/0:0) + Isotetradecanoyl-CoA => PA(a-13:0/i-14:0) + Coenzyme A; catalysed by 1-Acyl-sn-glycerol-3-phosphate acyltransferase epsilon
4. Cytidine triphosphate + PA(a-13:0/i-14:0) => Pyrophosphate + CDP-DG(a-13:0/i-14:0); catalysed by Phosphatidate cytidylyltransferase 2
5. CDP-DG(a-13:0/i-14:0) + Glycerol 3-phosphate => PGP(a-13:0/i-14:0) + Cytidine monophosphate; catalysed by CDP-diacylglycerol--glycerol-3-phosphate 3-phosphatidyltransferase, mitochondrial

Proteins:
Glycerol-3-phosphate dehydrogenase [NAD(+)], cytoplasmic (GPD1, Q5EA88); Glycerol-3-phosphate dehydrogenase [NAD(+)], cytoplasmic (GPD1, Q2HJE6); Phosphatidate cytidylyltransferase 2 (CDS2, A0JNC1); CDP-diacylglycerol--glycerol-3-phosphate 3-phosphatidyltransferase, mitochondrial (PGS1, Q2KJ28); Glycerol-3-phosphate acyltransferase; 1-Acyl-sn-glycerol-3-phosphate acyltransferase epsilon; Phosphatidylglycerophosphatase and protein-tyrosine phosphatase 1; Cardiolipin synthase

Genes in the diagram:
GPAM, AGPAT4, PTPMT1, CRLS1

Metabolites:
Anteisotridecanoyl-CoA; CDP-DG(a-13:0/i-14:0); Coenzyme A; Cytidine monophosphate; Cytidine triphosphate; Dihydroxyacetone phosphate; Glycerol 3-phosphate; Hydrogen Ion; Isotetradecanoyl-CoA; LysoPA(a-13:0/0:0); NAD; NADH; PA(a-13:0/i-14:0); PG(16:0/16:0); PGP(a-13:0/i-14:0); Phosphate; Pyrophosphate; Water

Summary:
Cardiolipin (CL) is an important component of the inner mitochondrial membrane where it constitutes about 20% of the total lipid composition. It is essential for the optimal function of numerous enzymes that are involved in mitochondrial energy metabolism (Wikipedia). Cardiolipin biosynthesis occurs mainly in the mitochondria, but there also exists an alternative synthesis route for CDP-diacylglycerol that takes place in the endoplasmic reticulum. This second route may supplement this pathway. All membrane-localized enzymes are coloured dark green in the image. First, dihydroxyacetone phosphate (or glycerone phosphate) from glycolysis is used by the cytosolic enzyme glycerol-3-phosphate dehydrogenase [NAD(+)] to synthesize sn-glycerol 3-phosphate. Second, the mitochondrial outer membrane enzyme glycerol-3-phosphate acyltransferase esterifies an acyl-group to the sn-1 position of sn-glycerol 3-phosphate to form 1-acyl-sn-glycerol 3-phosphate (lysophosphatidic acid or LPA). Third, the enzyme 1-acyl-sn-glycerol-3-phosphate acyltransferase converts LPA into phosphatidic acid (PA or 1,2-diacyl-sn-glycerol 3-phosphate) by esterifying an acyl-group to the sn-2 position of the glycerol backbone. PA is then transferred to the inner mitochondrial membrane to continue cardiolipin synthesis. Fourth, magnesium-dependent phosphatidate cytidylyltransferase catalyzes the conversion of PA into CDP-diacylglycerol. Fifth, CDP-diacylglycerol--glycerol-3-phosphate 3-phosphatidyltransferase synthesizes phosphatidylglycerophosphate (PGP). Sixth, phosphatidylglycerophosphatase and protein-tyrosine phosphatase dephosphorylates PGP to form phosphatidylglycerol (PG). Last, cardiolipin synthase catalyzes the synthesis of cardiolipin by transferring a phosphatidyl group from a second CDP-diacylglycerol to PG. It requires a divalent metal cation cofactor.

References:
PMID 16305752, PMID 16276094, PMID 19393038